One subsystem of KBase model GCF_000746645.1, a genome-scale metabolic model of Acinetobacter baumannii: 18 reactions and 31 genes.
The model file names no subsystems; reactions are grouped by the subsystem or pathway that their identifiers have in BiGG, VMH, KEGG or MetaCyc, so a group may be only a fragment of its pathway.

reaction | equation | compartment | EC | gene rule | PMID
GTP:oxaloacetate carboxy-lyase (adding GTP;phosphoenolpyruvate-forming) | Oxaloacetate + GTP => CO2 + GDP + Phosphoenolpyruvate | cytosol | 4.1.1.32 | IX87_RS09660 | -
2-phospho-D-glycerate hydro-lyase (phosphoenolpyruvate-forming) | 2-Phospho-D-glycerate <=> H2O + Phosphoenolpyruvate | cytosol | 4.2.1.11 | IX87_RS20550 | -
(S)-Lactate:NAD+ oxidoreductase | NAD + L-Lactate <=> NADH + Pyruvate + H+ | cytosol | 1.1.1.27 | IX87_RS14645 | -
pyruvate:thiamin diphosphate acetaldehydetransferase (decarboxylating) | Pyruvate + TPP + H+ => CO2 + 2-Hydroxyethyl-ThPP | cytosol | 1.2.4.1, 2.2.1.6, 4.1.1.1 | IX87_RS08690 or (IX87_RS16880 and IX87_RS16885) or IX87_RS13365 | -
2-(alpha-Hydroxyethyl)thiamine diphosphate:lipoamide | Lipoamide + 2-Hydroxyethyl-ThPP <=> TPP + S-Acetyldihydrolipoamide | cytosol | 1.2.4.1 | IX87_RS13365 | -
rxn00544 | TPP + Acetaldehyde <=> 2-Hydroxyethyl-ThPP | cytosol | 4.1.1.1 | IX87_RS08690 | -
acetyl-CoA:enzyme N6-(dihydrolipoyl)lysine S-acetyltransferase | Acetyl-CoA + Dihydrolipoamide <=> CoA + S-Acetyldihydrolipoamide | cytosol | 2.3.1.12 | IX87_RS13360 or IX87_RS19040 | -
2-Phospho-D-glycerate 2,3-phosphomutase | 2-Phospho-D-glycerate <=> 3-Phosphoglycerate | cytosol | 5.4.2.1, 5.4.2.11, 5.4.2.12 | IX87_RS15385 | -
ATP:3-phospho-D-glycerate 1-phosphotransferase | ATP + 3-Phosphoglycerate <=> ADP + 1,3-Bisphospho-D-glycerate | cytosol | 2.7.2.3 | IX87_RS02315 | -
D-Glyceraldehyde-3-phosphate:NAD+ oxidoreductase(phosphorylating) | NAD + Phosphate + Glyceraldehyde3-phosphate <=> NADH + H+ + 1,3-Bisphospho-D-glycerate | cytosol | 1.2.1.12, 1.2.1.59 | IX87_RS04635 | -
D-Glyceraldehyde-3-phosphate:NADP+ oxidoreductase(phosphorylating) | NADPH + H+ + 1,3-Bisphospho-D-glycerate => NADP + Phosphate + Glyceraldehyde3-phosphate | cytosol | 1.2.1.13, 1.2.1.59 | IX87_RS08950 | -
D-glyceraldehyde-3-phosphate aldose-ketose-isomerase | Glyceraldehyde3-phosphate <=> Glycerone-phosphate | cytosol | 5.3.1.1 | IX87_RS15890 | -
Ethanol:NAD+ oxidoreductase | NAD + Ethanol <=> NADH + H+ + Acetaldehyde | cytosol | 1.1.1.1, 1.1.1.71 | IX87_RS20000 and IX87_RS13920 and IX87_RS06305 and IX87_RS09940 and IX87_RS06050 | -
Acetaldehyde:NAD+ oxidoreductase | H2O + NAD + Acetaldehyde => NADH + Acetate + 2 H+ | cytosol | 1.2.1.3, 1.2.1.5 | IX87_RS06320 and IX87_RS08700 and IX87_RS20190 and IX87_RS03545 and IX87_RS16520 and IX87_RS19725 and IX87_RS00710 and IX87_RS05275 | -
Acetate:CoA ligase (AMP-forming) | ATP + CoA + Acetate <=> PPi + AMP + Acetyl-CoA + H+ | cytosol | 6.2.1.1 | IX87_RS13260 | -
alpha-D-Glucose 1-phosphate 1,6-phosphomutase | Glucose-1-phosphate <=> D-glucose-6-phosphate | cytosol | 5.4.2.2, 5.4.2.5 | IX87_RS01650 | -
alpha-D-Glucose 6-phosphate ketol-isomerase | D-glucose-6-phosphate <=> beta-D-Glucose 6-phosphate | cytosol | 5.1.3.15, 5.3.1.9 | IX87_RS07630 and IX87_RS14620 | -
beta-D-Glucose 6-phosphate ketol-isomerase | beta-D-Glucose 6-phosphate <=> D-fructose-6-phosphate | cytosol | 5.3.1.9 | IX87_RS07630 and IX87_RS14620 | -

Genes: IX87_RS13365, IX87_RS08690, IX87_RS04635, IX87_RS06320, IX87_RS08700, IX87_RS20190, IX87_RS03545, IX87_RS16520, IX87_RS19725, IX87_RS00710, IX87_RS05275, IX87_RS09660, IX87_RS07630, IX87_RS14620, IX87_RS14645, IX87_RS15890, IX87_RS13360, IX87_RS19040, IX87_RS02315, IX87_RS15385, IX87_RS20000, IX87_RS13920, IX87_RS06305, IX87_RS09940, IX87_RS06050, IX87_RS16880, IX87_RS16885, IX87_RS20550, IX87_RS13260, IX87_RS08950, IX87_RS01650

Subsystem: Glycolysis / Gluconeogenesis